Cardiolipin Biosynthesis CL(18:1(9Z)/22:5(7Z,10Z,13Z,16Z,19Z)/22:5(7Z,10Z,13Z,16Z,19Z)/18:2(9Z,12Z)) (SMP0071123, PW072139)

Organism: Mus musculus
Category: Metabolic
Propagated by homology from PW030104

Description
Cardiolipin (CL) is an important component of the inner mitochondrial membrane where it constitutes about 20% of the total lipid composition. It is essential for the optimal function of numerous enzymes that are involved in mitochondrial energy metabolism (Wikipedia). Cardiolipin biosynthesis occurs mainly in the mitochondria, but there also exists an alternative synthesis route for CDP-diacylglycerol that takes place in the endoplasmic reticulum. This second route may supplement this pathway. All membrane-localized enzymes are coloured dark green in the image. First, dihydroxyacetone phosphate (or glycerone phosphate) from glycolysis is used by the cytosolic enzyme glycerol-3-phosphate dehydrogenase [NAD(+)] to synthesize sn-glycerol 3-phosphate. Second, the mitochondrial outer membrane enzyme glycerol-3-phosphate acyltransferase esterifies an acyl-group to the sn-1 position of sn-glycerol 3-phosphate to form 1-acyl-sn-glycerol 3-phosphate (lysophosphatidic acid or LPA). Third, the enzyme 1-acyl-sn-glycerol-3-phosphate acyltransferase converts LPA into phosphatidic acid (PA or 1,2-diacyl-sn-glycerol 3-phosphate) by esterifying an acyl-group to the sn-2 position of the glycerol backbone. PA is then transferred to the inner mitochondrial membrane to continue cardiolipin synthesis. Fourth, magnesium-dependent phosphatidate cytidylyltransferase catalyzes the conversion of PA into CDP-diacylglycerol. Fifth, CDP-diacylglycerol--glycerol-3-phosphate 3-phosphatidyltransferase synthesizes phosphatidylglycerophosphate (PGP). Sixth, phosphatidylglycerophosphatase and protein-tyrosine phosphatase dephosphorylates PGP to form phosphatidylglycerol (PG). Last, cardiolipin synthase catalyzes the synthesis of cardiolipin by transferring a phosphatidyl group from a second CDP-diacylglycerol to PG. It requires a divalent metal cation cofactor.

Proteins
Glycerol-3-phosphate acyltransferase 1, mitochondrial (Gpam, Q61586); Phosphatidylglycerophosphatase and protein-tyrosine phosphatase 1 (Ptpmt1, Q66GT5); CDP-diacylglycerol--glycerol-3-phosphate 3-phosphatidyltransferase, mitochondrial (Pgs1, Q8BHF7); Phosphatidate cytidylyltransferase 2 (Cds2, Q99L43); 1-acyl-sn-glycerol-3-phosphate acyltransferase epsilon (Agpat5, Q9D1E8); Cardiolipin synthase (CMP-forming) (Crls1, Q80ZM8); Glycerol-3-phosphate dehydrogenase [NAD(+)], cytoplasmic (Gpd1, P13707)

Metabolites
CDP-DG(18:1(9Z)/22:5(7Z,10Z,13Z,16Z,19Z)); CDP-DG(22:5(7Z,10Z,13Z,16Z,19Z)/18:2(9Z,12Z)); CL(18:1(9Z)/22:5(7Z,10Z,13Z,16Z,19Z)/22:5(7Z,10Z,13Z,16Z,19Z)/18:2(9Z,12Z)); Clupanodonoyl-CoA; Coenzyme A; Cytidine monophosphate; Cytidine triphosphate; Dihydroxyacetone phosphate; Glycerol 3-phosphate; Hydrogen Ion; LPA(18:1(9Z)/0:0); NAD; NADH; Oleoyl-CoA; PA(18:1(9Z)/22:5(7Z,10Z,13Z,16Z,19Z)); PG(18:1(9Z)/22:5(7Z,10Z,13Z,16Z,19Z)); PGP(18:1(9Z)/22:5(7Z,10Z,13Z,16Z,19Z)); Phosphate; Pyrophosphate; Water

Steps
1. NADH + Dihydroxyacetone phosphate + Hydrogen Ion => NAD + Glycerol 3-phosphate; enzyme: Glycerol-3-phosphate dehydrogenase [NAD(+)], cytoplasmic (Gpd1)
2. Oleoyl-CoA + Glycerol 3-phosphate => Coenzyme A + LPA(18:1(9Z)/0:0); enzyme: Glycerol-3-phosphate acyltransferase 1, mitochondrial (Gpam)
3. Clupanodonoyl-CoA + LPA(18:1(9Z)/0:0) => Coenzyme A + PA(18:1(9Z)/22:5(7Z,10Z,13Z,16Z,19Z)); enzyme: 1-acyl-sn-glycerol-3-phosphate acyltransferase epsilon (Agpat5)
4. Transport: PA(18:1(9Z)/22:5(7Z,10Z,13Z,16Z,19Z)) [Mitochondrial Outer Membrane] => PA(18:1(9Z)/22:5(7Z,10Z,13Z,16Z,19Z)) [Mitochondrial Inner Membrane]
5. Cytidine triphosphate + PA(18:1(9Z)/22:5(7Z,10Z,13Z,16Z,19Z)) => CDP-DG(18:1(9Z)/22:5(7Z,10Z,13Z,16Z,19Z)) + Pyrophosphate; enzyme: Phosphatidate cytidylyltransferase 2 (Cds2); EC 2.7.7.41
6. CDP-DG(18:1(9Z)/22:5(7Z,10Z,13Z,16Z,19Z)) + Glycerol 3-phosphate => Cytidine monophosphate + PGP(18:1(9Z)/22:5(7Z,10Z,13Z,16Z,19Z)); enzyme: CDP-diacylglycerol--glycerol-3-phosphate 3-phosphatidyltransferase, mitochondrial (Pgs1); EC 2.7.8.5
7. Water + PGP(18:1(9Z)/22:5(7Z,10Z,13Z,16Z,19Z)) => PG(18:1(9Z)/22:5(7Z,10Z,13Z,16Z,19Z)) + Phosphate; enzyme: Phosphatidylglycerophosphatase and protein-tyrosine phosphatase 1 (Ptpmt1)
8. CDP-DG(22:5(7Z,10Z,13Z,16Z,19Z)/18:2(9Z,12Z)) + PG(18:1(9Z)/22:5(7Z,10Z,13Z,16Z,19Z)) => Cytidine monophosphate + CL(18:1(9Z)/22:5(7Z,10Z,13Z,16Z,19Z)/22:5(7Z,10Z,13Z,16Z,19Z)/18:2(9Z,12Z)); enzyme: Cardiolipin synthase (CMP-forming) (Crls1)

Linked pathways
Glycolysis via Dihydroxyacetone phosphate

References
PMID 22409430